Galactose metabolism in Homo sapiens
Subsystem of Generic genome-scale metabolic model of Homo sapiens (QuantitativeBiology/ai-hackathon-humangem), a genome-scale metabolic model of Homo sapiens. It holds 19 reactions and 22 genes.

- ATP + D-tagatose -> ADP + H+ + D-Tagatose 1-Phosphate in the cytosol. Ketohexokinase (D-Tagatose) (EC 2.7.1.3), encoded by KHK. PMID 33715524, 2469615, 19158351.
- D-Tagatose 1-Phosphate <-> DHAP + glyceraldehyde in the cytosol. D-Tagatose 1-Phosphate D-Glyceraldehyde-3-Phosphate-Lyase (EC 4.1.2.13), encoded by ALDOB. PMID 33715524.
- D-tagatose-6-phosphate <-> DHAP + glyceraldehyde in the cytosol. fructose-bisphosphate aldolase (D-tagatose-6-phosphate) (EC 4.1.2.13), encoded by ALDOC or ALDOB or ALDOA. PMID 33715524.
- glucose-1-phosphate + H+ + UTP -> PPi + UDP-glucose in the cytosol. UTP:alpha-D-glucose-1-phosphate uridylyltransferase (EC 2.7.7.9), encoded by UGP2. PMID 223665, 4433565, 4436332, 6318818, 6320876, 8612650.
- UDP-galactose <-> UDP-glucose in the cytosol. UDP-glucose 4-epimerase (EC 5.1.3.2), encoded by GALE. PMID 191453, 845161.
- glucose-1-phosphate + UDP-galactose <-> alpha-D-galactose-1-phosphate + UDP-glucose in the cytosol. UDP-glucose:alpha-D-galactose-1-phosphate uridylyltransferase (EC 2.7.7.12), encoded by GALT. PMID 22461411, 27005423.
- alpha-D-galactose-1-phosphate + H+ + UTP -> PPi + UDP-galactose in the cytosol. UTP:alpha-D-galactose-1-phosphate uridylyltransferase (EC 2.7.7.10), encoded by UGP2. PMID 10799308, 12626383, 15862277. Minor side activity of UGP2: GALT is about 1000-fold more active toward galactose-1-phosphate in liver (PMID:15862277, mouse), and galactose-1-phosphate inhibits human UGP2 (Ki 0.47 mM, PMID:12626383).
- ATP + galactose -> ADP + alpha-D-galactose-1-phosphate + H+ in the cytosol. galactokinase (galactose) (EC 2.7.1.6), encoded by GALK1 or GALK2. PMID 12694189, 7542884.
- H2O + sucrose -> fructose + glucose in the extracellular. sucrose glucohydrolase (EC 3.2.1.10, 3.2.1.20, 3.2.1.48), encoded by SI or GANC or MGAM. PMID 12055199.
- 3-keto-beta-D-galactose + glucose <-> 3-ketolactose + H2O in the extracellular. 3-Ketolactose galactohydrolase (EC 3.2.1.23), encoded by LCT and GLB1L and GLB1 and TMPPE. PMID 3109378.
- lactose + NAD+ <-> 3-ketolactose + H+ + NADH in the extracellular. Lactose:(acceptor) 3-oxidoreductase (EC 1.1.99.13), no gene assigned.
- H2O + lactose -> galactose + glucose in the extracellular. Lactose galactohydrolase (EC 3.2.1.23, 3.2.1.108), encoded by LCT and GLB1L and GLB1 and TMPPE. PMID 6786877.
- galactosylglycerol + H2O -> galactose + glycerol in the extracellular. Galactosylglycerol galactohydrolase (EC 3.2.1.22, 3.2.1.23), encoded by GLA or GLB1. PMID 3569296.
- glucose + UDP-galactose -> H+ + lactose + UDP in the Golgi apparatus. UDP-alpha-D-galactose:D-glucose 4-beta-D-galactosyltransferase (EC 2.4.1.22), encoded by B4GALT1 or B4GALT2 or LALBA.
- ATP + D-tagatose -> ADP + D-tagatose-6-phosphate + H+ in the cytosol. ATP:D-tagatose 6-phosphotransferase (EC 2.7.1.3), encoded by KHK. PMID 33715524, 246961, 19158351.
- H2O + lactose -> galactose + glucose in the lysosome. lactase (lactose) (EC 3.2.1.108), encoded by LCT.
- galactose + H+ + NADPH <-> galactitol + NADP+ in the cytosol. galactitol:NADP+ 1-oxidoreductase (EC 1.1.1.21), encoded by AKR1B1.
- galactose -> beta-D-galactose in the nucleus. MAR20033 (EC 5.1.3.3), encoded by GALM.
- galactose -> beta-D-galactose in the cytosol. MAR20034 (EC 5.1.3.3), encoded by GALM.

Genes: ALDOB, KHK, UGP2, GALE, GALK1, GALK2, GALT, SI, GANC, MGAM, LCT, GLB1L, GLB1, TMPPE, GLA, B4GALT1, B4GALT2, LALBA, ALDOC, ALDOA, AKR1B1, GALM